Penicillin and cephalosporin biosynthesis - Massilia sp. YMA4
KEGG pathway masy00311
Organism: Massilia sp. YMA4 (Prokaryotes > Bacteria > Betaproteobacteria > Massilia)
Genes are placed on KEGG's reference pathway by orthology. The organism may not use every step.
Class: Metabolism > Biosynthesis of other secondary metabolites

Penicillins (Penams) and cephalosporins (cephems) are beta-lactam antibiotics containing 6-aminopenicillanate (6-APA) and 7-aminocephalosporanate (7-ACA) nuclei, respectively. 6-APA and 7-ACA are key intermediates for a variety of semisynthetic penicillin and cephalosporin derivatives. Penicillins are produced only by fungi, while cephalosporins (including cephamycins) are produced by fungi and bacteria. Both antibiotics are synthesized from L-2-aminoadipate, L-cysteine and L-valine through a common pathway. It starts with the condensation of these three amino acids by the non-ribosomal peptide synthetase to form the tripeptide delta-(L-2-aminoadipyl)-L-cysteinyl-D-valine (ACV). The linear ACV tripeptide is then converted to bicyclic isopenicillin N by isopenicillin N synthase, in which the beta-lactam ring is formed. Isopenicillin N is the branch point of penicillin and cephalosporin pathways.

Reactions
- Penicillin => 6-Aminopenicillanate. Penicillin + H2O <=> Carboxylate + 6-Aminopenicillanate (R02170, EC 3.5.1.11). Catalysed by penicillin G amidase: DPH57_03150.

Other genes on the map
- DPH57_08745: class
